Path2Models BMID000000140549: Biosynthesis of ansamycins
Organism: Shewanella frigidimarina (strain NCIMB 400)
1 reaction and 1 gene.
The model assigns no subsystems; reactions are grouped by the KEGG pathway of their KEGG reaction, so a group may be only a fragment of its pathway. Arrows are two-way because the pipeline did not curate directions.

1. sedoheptulose-7-phosphate:D-glyceraldehyde-3-phosphate glycolaldehydetransferase, EC 2.2.1.-, 2.2.1.1
   sedoheptulose 7-phosphate(2-) + 1-deoxy-1-imino-D-erythrose 4-phosphate ⇌ 3-amino-3-deoxy-D-fructose 6-phosphate + D-ribose 5-phosphate  (intracellular)
   Genes: tkt